One subsystem of Ralstonia solanacearum GMI1000 iRP1476 (SysBioInra/RBApy), a genome-scale metabolic model of Ralstonia pseudosolanacearum GMI1000: 8 reactions and 5 genes.

reaction | equation | compartment | EC | gene rule | PMID
iron sulfur cluster repair | 3Fe 4S damaged iron sulfur cluster + Iron 2 -> 4Fe 4S iron sulfur cluster | cytoplasm | - | RSp0958 | -
ISC 4Fe 4S Reduction | IscU with two bound 2Fe 2S clusters + FADH2 + 2 proton H -> IscU with bound 4Fe 4S cluster + FAD | cytoplasm | - | RSc1020 | -
ISC 4Fe 4S Transfer | 4 proton H + IscU with bound 4Fe 4S cluster -> 4Fe 4S iron sulfur cluster + IscU scaffold protein | cytoplasm | - | RSc1020 and RSc1021 | -
ISC 2Fe 2S regeneration | IscU scaffold protein + IscS with bound sulfur + 2Fe 1S desulfurated iron sulfur cluster -> IscS sulfur acceptor protein + 4 proton H + IscU with bound 2Fe 2S cluster | cytoplasm | - | RSc1020 and RSc1019 | -
ISC 2Fe 2S Transfer | IscU with bound 2Fe 2S cluster + 4 proton H -> IscU scaffold protein + 2Fe 2S iron sulfur cluster | cytoplasm | - | RSc1020 and RSc1021 | -
ISC 2Fe 2S Synthesis | IscU scaffold protein + 2 IscS with bound sulfur + FADH2 + 2 Iron 2 -> FAD + IscU with bound 2Fe 2S cluster + 2 IscS sulfur acceptor protein + 6 proton H | cytoplasm | - | RSc1020 and RSc1019 and RSc2977 | -
ISC Cysteine desulfuration | L_Cysteine + IscS sulfur acceptor protein -> L_Alanine + IscS with bound sulfur | cytoplasm | - | RSc1019 | -
ISC 2Fe 2S Synthesis II | IscU with bound 2Fe 2S cluster + 2 IscS with bound sulfur + FADH2 + 2 Iron 2 -> 6 proton H + FAD + IscU with two bound 2Fe 2S clusters + 2 IscS sulfur acceptor protein | cytoplasm | - | RSc1020 and RSc1019 and RSc2977 | -

Subsystem: Assembly and repair of iron sulfur proteins